Beta-alanine metabolism in Streptococcus agalactiae FSL F2 343
Subsystem of AGORA2 Streptococcus agalactiae FSL F2 343, a genome-scale metabolic model of Streptococcus agalactiae FSL F2 343, version 2.01. It holds 7 reactions and 11 genes.

- 4-Aminobutanal + H2O + NAD+ → 4-Aminobutanoate + 2 H+ + NADH in the cytosol. Aminobutyraldehyde Dehydrogenase (EC 1.2.1.-, 1.2.1.19, 1.2.1.3), encoded by WP_000323650.1 or (WP_000542446.1 or SAG0042_RS112875).
- 4-Aminobutanal + H2O + NADP+ ⇌ 4-Aminobutanoate + 2 H+ + NADPH in the cytosol. 4-Aminobutyraldehyde:nad[c]+ oxidoreductase (EC 1.2.1.3), encoded by WP_000323650.1.
- beta-Alanyl-CoA ⇌ H+ + Ammonium + acryloyl-CoA(4-) in the cytosol. beta-Alanyl-CoA cmmonia-lyase, encoded by WP_000164575.1 or SAG0042_RS115050.
- Anserine + H2O ⇌ 3-Methylhistidine + beta-alanine in the cytosol. beta-Alanyl-N(pai)-methyl-L-histidine hydrolase, encoded by SAG0042_RS111370.
- beta-Alanopine + H2O + NAD+ ⇌ beta-alanine + H+ + NADH + Pyruvate in the cytosol. N-(D-1-carboxyethyl)-beta-alanine:NAD+ oxidoreductase(beta-alanine-forming), encoded by QOR44_RS06445 or WP_000358398.1 or SAG0042_RS119235.
- H2O + N-Acetyl-beta-alanine ⇌ Acetate + beta-alanine in the cytosol. N-Acetyl-beta-alanine amidohydrolase, encoded by nagA or SAG0042_RS120250.
- beta-Aminopropion aldehyde + H2O + NAD+ → beta-alanine + 2 H+ + NADH in the cytosol. Beta-Aminopropion Aldehyde:NAD+ Oxidoreductase, encoded by WP_000323650.1.

Genes: WP_000323650.1, WP_000542446.1, SAG0042_RS112875, WP_000164575.1, SAG0042_RS115050, SAG0042_RS111370, QOR44_RS06445, WP_000358398.1, SAG0042_RS119235, nagA, SAG0042_RS120250